H. lacustris v0.0.1 (asaldivar93/haematococcus_lacustris): G_Histidine metabolism
Organism: an organism or community that the file does not name
21 reactions and 13 genes.

reaction | equation | compartment | EC | gene rule | PMID
1-(5-phospho-D-ribosyl)-ATP:diphosphate phospho-alpha-D-ribosyl-transferase | ATP + 5-Phospho-alpha-D-ribose 1-diphosphate -> Diphosphate + 1-(5-Phosphoribosyl)-ATP | cytoplasm | - | KAJ9516211.1 | -
phosphoribosyl-ATP diphosphatase, cytosol | H2O + 1-(5-Phosphoribosyl)-ATP -> H+ + Diphosphate + 1-(5-Phosphoribosyl)-AMP | cytoplasm | - | - | -
phosphoribosyl-AMP cyclohydrolase, cytosol | H2O + 1-(5-Phosphoribosyl)-AMP -> 1-(5-Phosphoribosyl)-5-[(5-phosphoribosylamino)methylideneamino]imidazole-4-carboxamide | cytoplasm | - | - | -
1-(5-phosphoribosyl)-5-[(5-phosphoribosylamino)methylideneamino]imidazole-4-carboxamide isomerase, cytosol | 1-(5-Phosphoribosyl)-5-[(5-phosphoribosylamino)methylideneamino]imidazole-4-carboxamide -> 5-[(5-phospho-1-deoxyribulos-1-ylamino)methylideneamino]-1-(5-phosphoribosyl)imidazole-4-carboxamide | cytoplasm | - | KAJ9533295.1 | -
imizadole glycerol phosphate synthase, cytosol | L-Glutamine + 5-[(5-phospho-1-deoxyribulos-1-ylamino)methylideneamino]-1-(5-phosphoribosyl)imidazole-4-carboxamide -> 5-Amino-1-(5-Phospho-D-ribosyl)imidazole-4-carboxamide + D-erythro-1-(Imidazol-4-yl)glycerol 3-phosphate + L-Glutamate + H+ | cytoplasm | - | KAJ9529017.1 | -
imidazoleglycerol-phosphate dehydratase, cytosol | D-erythro-1-(Imidazol-4-yl)glycerol 3-phosphate -> H2O + 3-(Imidazol-4-yl)-2-oxopropyl phosphate | cytoplasm | - | KAJ9533050.1 | -
5-Amino-2-oxopentanoate:2-oxoglutarate aminotransferase, cytosol | 2-Oxoglutarate + L-Histidinol phosphate <-> L-Glutamate + 3-(Imidazol-4-yl)-2-oxopropyl phosphate | cytoplasm | - | KAJ9521966.1 | -
5-Amino-2-oxopentanoate:2-oxoglutarate aminotransferase, chloroplast | 2-Oxoglutarate + L-Histidinol phosphate <-> L-Glutamate + 3-(Imidazol-4-yl)-2-oxopropyl phosphate | chloroplast | 2.6.1.9 | KAJ9521966.1 | -
histidinol-phosphatase, cytosol | H+ + H2O + L-Histidinol phosphate -> L-Histidinol + Phosphate | cytoplasm | 3.1.3.15 | KAJ9530649.1 | -
histidinol dehydrogenase, cytosol | H2O + L-Histidinol + 2 NAD+ -> 4 H+ + L-Histidine + 2 NADH | cytoplasm | 1.1.1.23 | KAJ9519275.1 | -
histidine decarboxylase | 2 H+ + L-Histidine -> CO2 + Histamine | cytoplasm | 4.1.1.22, 4.1.1.28 | KAJ9528608.1 | -
amine oxidase | H2O + Histamine + O2 -> H+ + Hydrogen peroxide + Imidazole-4-acetaldehyde + Ammonium | cytoplasm | 1.4.3.22, 1.4.3.6 | KAJ9529169.1 | -
aldehyde dehydrogenase (NAD+), Imidazole-4-acetate forming | H2O + Imidazole-4-acetaldehyde + NAD+ -> 2 H+ + Imidazole-4-acetate + NADH | cytoplasm | 1.2.1.3 | KAJ9534870.1 | -
histidine---tRNA ligase | ATP + L-Histidine + tRNA(His) -> AMP + L-Histidyl-tRNA(His) + Diphosphate | cytoplasm | - | KAJ9516837.1 | -
histidinol-phosphatase, chloroplast | H2O + L-Histidinol phosphate -> L-Histidinol + Phosphate | chloroplast | 3.1.3.15 | KAJ9530649.1 | -
histidinol dehydrogenase, chloroplast | H2O + L-Histidinol + 2 NAD+ -> 3 H+ + L-Histidine + 2 NADH | chloroplast | 1.1.1.23 | KAJ9519306.1 | -
phosphoribosyl-ATP diphosphatase, chloroplast | H2O + 1-(5-Phosphoribosyl)-ATP -> 4 H+ + Diphosphate + 1-(5-Phosphoribosyl)-AMP | chloroplast | 3.6.1.31 | - | -
phosphoribosyl-AMP cyclohydrolase, chloroplast | H2O + 1-(5-Phosphoribosyl)-AMP -> 1-(5-Phosphoribosyl)-5-[(5-phosphoribosylamino)methylideneamino]imidazole-4-carboxamide | chloroplast | 3.5.4.19 | - | -
1-(5-phosphoribosyl)-5-[(5-phosphoribosylamino)methylideneamino]imidazole-4-carboxamide isomerase, chloroplast | 1-(5-Phosphoribosyl)-5-[(5-phosphoribosylamino)methylideneamino]imidazole-4-carboxamide -> 5-[(5-phospho-1-deoxyribulos-1-ylamino)methylideneamino]-1-(5-phosphoribosyl)imidazole-4-carboxamide | chloroplast | 5.3.1.16 | KAJ9533295.1 | -
imizadole glycerol phosphate synthase, chloroplast | L-Glutamine + 5-[(5-phospho-1-deoxyribulos-1-ylamino)methylideneamino]-1-(5-phosphoribosyl)imidazole-4-carboxamide -> 5-Amino-1-(5-Phospho-D-ribosyl)imidazole-4-carboxamide + D-erythro-1-(Imidazol-4-yl)glycerol 3-phosphate + L-Glutamate + H+ | chloroplast | 2.4.2.-, 4.1.3.-, 4.3.2. | KAJ9528942.1 | -
imidazoleglycerol-phosphate dehydratase, chloroplast | D-erythro-1-(Imidazol-4-yl)glycerol 3-phosphate -> H2O + 3-(Imidazol-4-yl)-2-oxopropyl phosphate | chloroplast | 4.2.1.19 | KAJ9533050.1 | -

Genes: KAJ9516211.1, KAJ9534870.1, KAJ9529169.1, KAJ9521966.1, KAJ9528608.1, KAJ9519275.1, KAJ9519306.1, KAJ9516837.1, KAJ9530649.1, KAJ9533050.1, KAJ9529017.1, KAJ9528942.1, KAJ9533295.1